One subsystem of GCA_001729785.1 (dienerlab/2026_strain_course), a genome-scale metabolic model of an organism or community that the file does not name: 13 reactions and 4 genes.

1. rxn03391, EC 2.1.1.201
   S-Adenosyl-L-methionine + 2-Hexaprenyl-6-methoxy-1,4-benzoquinone -> H+ + S-Adenosyl-homocysteine + 2-Hexaprenyl-3-methyl-6-methoxy-1,4-benzoquinone  (cytosol)
   Genes: CP017183_1_201
   KEGG R04983; MetaNetX MNXR109269

2. S-adenosyl-L-methionine:3-(all-trans-octaprenyl)benzene-1,2-diol 2-O-methyltransferase, EC 2.1.1.222
   S-Adenosyl-L-methionine + 2-Octaprenyl-6-hydroxyphenol <-> H+ + S-Adenosyl-homocysteine + 2-Octaprenyl-6-methoxyphenol  (cytosol)
   Genes: CP017183_1_2929
   KEGG R04988; MetaNetX MNXR102170

3. S-adenosyl-L-methionine:2-nonaprenyl-3-methyl-5-hydroxy-6-methoxy-1,4-benzoquinone 3-O-methyltransferase, EC 2.1.1.64
   S-Adenosyl-L-methionine + 3-Demethylubiquinone-9 <-> S-Adenosyl-homocysteine + Ubiquinone-9  (cytosol)
   Genes: CP017183_1_2929
   KEGG R07235; MetaNetX MNXR110921

4. 5-demethylubiquinone-8 methyltransferase, EC 2.1.1.64
   S-Adenosyl-L-methionine + 2-Octaprenyl-3-methyl-5-hydroxy-6-methoxy-1,4-benzoquinol <-> H+ + S-Adenosyl-homocysteine + Ubiquinol-8  (cytosol)
   Genes: CP017183_1_2929
   MetaNetX MNXR97527

5. 3-demethylubiquinone-9 3-o-methyltransferase, EC 2.1.1.64
   S-Adenosyl-L-methionine + 2-Octaprenyl-3-methyl-5-hydroxy-6-methoxy-1,4-benzoquinone <-> H+ + S-Adenosyl-homocysteine + Ubiquinone-8  (cytosol)
   Genes: CP017183_1_2929
   KEGG R05614; MetaNetX MNXR109714

6. S-adenosyl-L-methionine:3-polyprenylcatechol 1-O-methyltransferase, EC 2.1.1.222
   S-Adenosyl-L-methionine + 3-Polyprenylcatechol <-> H+ + S-Adenosyl-homocysteine + 2-Polyprenyl-6-methoxyphenol  (cytosol)
   Genes: CP017183_1_2929

7. R08781, EC 2.1.1.64
   S-Adenosyl-L-methionine + 2-Polyprenyl-3-methyl-5-hydroxy-6-methoxy-1,4-benzoquinone <-> H+ + S-Adenosyl-homocysteine + Q  (cytosol)
   Genes: CP017183_1_2929

8. rxn03397_c0, EC 2.1.1.201
   S-Adenosyl-L-methionine + 2-Octaprenyl-6-methoxy-1,4-benzoquinone -> H+ + S-Adenosyl-homocysteine + 2-Octaprenyl-3-methyl-6-methoxy-1,4-benzoquinone  (cytosol)
   Genes: CP017183_1_201
   KEGG R04990; MetaNetX MNXR105158

9. rxn03894, EC 2.5.1.39
   4-Hydroxybenzoate + all-trans-Hexaprenyl diphosphate -> PPi + H+ + 3-Hexaprenyl-4-hydroxybenzoate  (cytosol)
   Genes: CP017183_1_286
   KEGG R05616; MetaNetX MNXR100569

10. solanesyl-diphosphate:4-hydroxybenzoate nonaprenyltransferase, EC 2.5.1.39
   4-Hydroxybenzoate + Solanesyl diphosphate -> PPi + H+ + Nonaprenyl-4-hydroxybenzoate  (cytosol)
   Genes: CP017183_1_286
   KEGG R07273; MetaNetX MNXR110956

11. Phenylacrylic acid decarboxylase, EC 4.1.1.98
   H+ + Nonaprenyl-4-hydroxybenzoate -> CO2 + 2-nonaprenylphenol  (cytosol)
   Genes: CP017183_1_209
   MetaNetX MNXR122730

12. 2-Octaprenyl-6-methoxy-benzoquinol methylase, EC 2.1.1.201
   S-Adenosyl-L-methionine + 2-Octaprenyl-6-methoxy-1,4-benzoquinol -> H+ + S-Adenosyl-homocysteine + 2-Octaprenyl3-methyl-6-methoxy- 1,4-benzoquinol  (cytosol)
   Genes: CP017183_1_201

13. R08774, EC 2.1.1.201
   S-Adenosyl-L-methionine + 2-Polyprenyl-6-methoxy-1,4-benzoquinone -> H+ + S-Adenosyl-homocysteine + 2-Polyprenyl-3-methyl-6-methoxy-1,4-benzoquinone  (cytosol)
   Genes: CP017183_1_201

Subsystem: ubiquinol-9 biosynthesis (prokaryotic)